A KEGG organism pathway
Organism: Candidatus Nitrososphaera gargensis (Prokaryotes > Archaea > Nitrososphaerota > Nitrososphaera) (part 2 of 2)
Derived from the reference map by orthology, which does not show that the pathway is active here.

Further reactions:
* Phenylpyruvate <=> L-Phenylalanine. L-Phenylalanine + 2-Oxoglutarate <=> Phenylpyruvate + L-Glutamate (R00694, EC 2.6.1.1, 2.6.1.9). Catalysed by aspartate aminotransferase: aspC (Ngar_c16330); histidinol-phosphate aminotransferase: hisC.
* Siroheme <=> 12,18-Didecarboxysiroheme. Siroheme <=> 12,18-Didecarboxysiroheme + 2 CO2 (R12000, EC 4.1.1.111). Catalysed by siroheme decarboxylase: Ngar_c28830.
* L-Arogenate <=> L-Phenylalanine. L-Arogenate <=> L-Phenylalanine + H2O + CO2 (R00691, EC 4.2.1.51). Catalysed by prephenate dehydratase: pheA.
* O-Acetyl-L-serine + Hydrogen sulfide <=> L-Cysteine. O-Acetyl-L-serine + Hydrogen sulfide <=> L-Cysteine + Acetate (R00897, EC 2.5.1.47). Catalysed by cysteine synthase: cysM1 (Ngar_c01510).
* trans,trans-Farnesyl diphosphate <=> all-trans-Octaprenyl diphosphate. trans,trans-Farnesyl diphosphate + 5 Isopentenyl diphosphate <=> all-trans-Octaprenyl diphosphate + 5 Diphosphate (R09248, EC 2.5.1.90). Catalysed by octaprenyl-diphosphate synthase: gds1 (Ngar_c11620).
* Acetate <=> Acetyl-CoA. ATP + Acetate + CoA <=> AMP + Diphosphate + Acetyl-CoA (R00235, EC 6.2.1.1). Catalysed by acetyl-CoA synthetase: acsA1 (Ngar_c22900), acsA2 (Ngar_c34990).
* Malonyl-CoA <=> Dodecanoyl-[acyl-carrier protein]. Malonyl-CoA + Acetyl-CoA <=> Dodecanoyl-[acyl-carrier protein] (R11671). Catalysed by 3-oxoacyl-[acyl-carrier protein] reductase: Ngar_c11430, fabG2 (Ngar_c18080).
* L-Aspartate <=> Oxaloacetate. L-Aspartate + 2-Oxoglutarate <=> Oxaloacetate + L-Glutamate (R00355, EC 2.6.1.1). Catalysed by aspartate aminotransferase: aspC.
* Oxaloacetate <=> Phosphoenolpyruvate. ATP + Oxaloacetate <=> ADP + Phosphoenolpyruvate + CO2 (R00341, EC 4.1.1.49). Catalysed by phosphoenolpyruvate carboxykinase (ATP): pckA (Ngar_c24240).
* Glycerone phosphate <=> sn-Glycerol 1-phosphate. sn-Glycerol 1-phosphate + NAD+ <=> Glycerone phosphate + NADH + H+ (R05679, EC 1.1.1.261). Catalysed by glycerol-1-phosphate dehydrogenase [NAD(P)+]: egsA (Ngar_c23480).
* sn-Glycerol 1-phosphate <=> 3-(O-Geranylgeranyl)-sn-glycerol 1-phosphate. Geranylgeranyl diphosphate + sn-Glycerol 1-phosphate <=> Diphosphate + 3-(O-Geranylgeranyl)-sn-glycerol 1-phosphate (R04158, EC 2.5.1.41). Catalysed by phosphoglycerol geranylgeranyltransferase: Ngar_c35980.
* 3-(O-Geranylgeranyl)-sn-glycerol 1-phosphate <=> 2,3-Bis-(O-geranylgeranyl)-sn-glycerol 1-phosphate. Geranylgeranyl diphosphate + 3-(O-Geranylgeranyl)-sn-glycerol 1-phosphate <=> Diphosphate + 2,3-Bis-(O-geranylgeranyl)-sn-glycerol 1-phosphate (R04520, EC 2.5.1.42). Catalysed by geranylgeranylglycerol-phosphate geranylgeranyltransferase: Ngar_c24630, Ngar_c29690.
* 2,3-Bis-(O-geranylgeranyl)-sn-glycerol 1-phosphate <=> 2,3-Bis-(O-phytanyl)-sn-glycerol 1-phosphate. 2,3-Bis-(O-phytanyl)-sn-glycerol 1-phosphate + 8 NAD+ <=> 2,3-Bis-(O-geranylgeranyl)-sn-glycerol 1-phosphate + 8 NADH + 8 H+ (R10325, EC 1.3.1.101). Catalysed by digeranylgeranylglycerophospholipid reductase: Ngar_c10460, Ngar_c11500.
* 2,3-Bis-(O-geranylgeranyl)-sn-glycerol 1-phosphate <=> 2,3-Bis-(O-phytanyl)-sn-glycerol 1-phosphate. 2,3-Bis-(O-phytanyl)-sn-glycerol 1-phosphate + 8 NADP+ <=> 2,3-Bis-(O-geranylgeranyl)-sn-glycerol 1-phosphate + 8 NADPH + 8 H+ (R10326, EC 1.3.1.101). Catalysed by digeranylgeranylglycerophospholipid reductase: Ngar_c10460, Ngar_c11500.
* 2,3-Bis-(O-geranylgeranyl)-sn-glycerol 1-phosphate <=> 2,3-Bis-(O-phytanyl)-sn-glycerol 1-phosphate. 2,3-Bis-(O-phytanyl)-sn-glycerol 1-phosphate + Acceptor <=> 2,3-Bis-(O-geranylgeranyl)-sn-glycerol 1-phosphate + Reduced acceptor (R10331, EC 1.3.7.11). Catalysed by digeranylgeranylglycerophospholipid reductase: Ngar_c10460, Ngar_c11500.
* Glycerone phosphate <=> sn-Glycerol 1-phosphate. sn-Glycerol 1-phosphate + NADP+ <=> Glycerone phosphate + NADPH + H+ (R05680, EC 1.1.1.261). Catalysed by glycerol-1-phosphate dehydrogenase [NAD(P)+]: egsA.
* Pyruvate <=> Acetyl-CoA. 2 Reduced ferredoxin + Acetyl-CoA + CO2 + 2 H+ <=> 2 Oxidized ferredoxin + Pyruvate + CoA (R01196, EC 1.2.7.11). Catalysed by 2-oxoglutarate/2-oxoacid ferredoxin oxidoreductase subunit alpha: korA (Ngar_c28550); 2-oxoglutarate/2-oxoacid ferredoxin oxidoreductase subunit beta: korB (Ngar_c28560).
* 4-Coumarate <=> 4-Hydroxystyrene. 4-Coumarate <=> 4-Hydroxystyrene + CO2 (R02952, EC 4.1.1.102). Catalysed by flavin prenyltransferase: Ngar_c34480.
* L-Tyrosine <=> 3-(4-Hydroxyphenyl)pyruvate. L-Tyrosine + 2-Oxoglutarate <=> 3-(4-Hydroxyphenyl)pyruvate + L-Glutamate (R00734, EC 2.6.1.1, 2.6.1.9). Catalysed by aspartate aminotransferase: aspC; histidinol-phosphate aminotransferase: hisC.
* 3-[(1-Carboxyvinyl)oxy]benzoate <=> 6-Amino-6-deoxyfutalosine. S-Adenosyl-L-methionine + 3-[(1-Carboxyvinyl)oxy]benzoate + H2O <=> 6-Amino-6-deoxyfutalosine + L-Methionine + HCO3- (R10667, EC 2.5.1.120). Catalysed by aminodeoxyfutalosine synthase: cofH3 (Ngar_c27070).
* Dehypoxanthine futalosine <=> Cyclic dehypoxanthine futalosine. Dehypoxanthine futalosine + S-Adenosyl-L-methionine <=> Cyclic dehypoxanthine futalosine + 5'-Deoxyadenosine + L-Methionine (R08588, EC 1.21.98.1). Catalysed by cyclic dehypoxanthinyl futalosine synthase: cofH2 (Ngar_c27060).
* Cyclic dehypoxanthine futalosine <=> 1,4-Dihydroxy-6-naphthoate. Cyclic dehypoxanthine futalosine <=> 1,4-Dihydroxy-6-naphthoate + Glycerone (R08589, EC 4.1.99.29). Catalysed by 5,8-dihydroxy-2-naphthoate synthase: Ngar_c27110.
* 2-Oxoglutarate <=> Succinyl-CoA. 2 Reduced ferredoxin + Succinyl-CoA + CO2 + 2 H+ <=> 2 Oxidized ferredoxin + 2-Oxoglutarate + CoA (R01197, EC 1.2.7.11, 1.2.7.3). Catalysed by 2-oxoglutarate/2-oxoacid ferredoxin oxidoreductase subunit alpha: korA; 2-oxoglutarate/2-oxoacid ferredoxin oxidoreductase subunit beta: korB.
* Protoporphyrin <=> Magnesium protoporphyrin. ATP + Protoporphyrin + Magnesium cation + H2O <=> ADP + Orthophosphate + Magnesium protoporphyrin + 2 H+ (R03877, EC 6.6.1.1). Catalysed by magnesium chelatase subunit I: Ngar_c21850.
* Heme <=> Heme O. Heme + H2O + trans,trans-Farnesyl diphosphate <=> Heme O + Diphosphate (R07411, EC 2.5.1.141). Catalysed by heme o synthase: ctaB1 (Ngar_c01150), ctaB2 (Ngar_c18810).
* 3-Phospho-D-glycerate <=> 3-Phospho-D-glyceroyl phosphate. ATP + 3-Phospho-D-glycerate <=> ADP + 3-Phospho-D-glyceroyl phosphate (R01512, EC 2.7.2.3). Catalysed by phosphoglycerate kinase: pgk (Ngar_c18700).
* 3-Phospho-D-glycerate <=> 3-Phosphonooxypyruvate. 3-Phospho-D-glycerate + NAD+ <=> 3-Phosphonooxypyruvate + NADH + H+ (R01513, EC 1.1.1.95). Catalysed by D-3-phosphoglycerate dehydrogenase / 2-oxoglutarate reductase: serA (Ngar_c26760).
* L-Serine <=> Pyruvate. L-Serine <=> Pyruvate + Ammonia (R00220, EC 4.3.1.19). Catalysed by threonine dehydratase: ilvA (Ngar_c24060).
* L-Serine <=> O-Phospho-L-serine. O-Phospho-L-serine + H2O <=> L-Serine + Orthophosphate (R00582, EC 3.1.3.3). Catalysed by phosphoserine phosphatase: serB (Ngar_c21830), Ngar_c27200.
* L-Homocysteine <=> L-Methionine. 5-Methyltetrahydrofolate + L-Homocysteine <=> Tetrahydrofolate + L-Methionine (R00946, EC 2.1.1.13). Catalysed by 5-methyltetrahydrofolate--homocysteine methyltransferase: metH1 (Ngar_c04920), metH2 (Ngar_c04950).
* 2-(2'-Methylthio)ethylmalic acid <=> 3-(2'-Methylthio)ethylmalic acid (R08620, EC 4.2.1.170). Catalysed by 3-isopropylmalate/(R)-2-methylmalate dehydratase large subunit: leuC1, leuC2.
* 2-Oxo-5-methylthiopentanoic acid <=> Homomethionine. 2-Oxo-5-methylthiopentanoic acid + L-Amino acid <=> Homomethionine + 2-Oxo acid (R08622, EC 2.6.1.-). Catalysed by branched-chain amino acid aminotransferase: ilvE1, ilvE2.
* D-Glycerate <=> 2-Phospho-D-glycerate. D-Glycerate + ATP <=> 2-Phospho-D-glycerate + ADP (R08572, EC 2.7.1.165). Catalysed by glycerate 2-kinase: ttuD (Ngar_c16000).
* 2-Phospho-D-glycerate <=> Phosphoenolpyruvate. 2-Phospho-D-glycerate <=> Phosphoenolpyruvate + H2O (R00658, EC 4.2.1.11). Catalysed by enolase 1/2/3: eno (Ngar_c11180).
* 2-Phospho-D-glycerate <=> 3-Phospho-D-glycerate (R01518, EC 5.4.2.11, 5.4.2.12). Catalysed by 2,3-bisphosphoglycerate-dependent phosphoglycerate mutase: gpmB (Ngar_c25610); 2,3-bisphosphoglycerate-independent phosphoglycerate mutase: apgM (Ngar_c15320).
* Ammonia <=> L-Glutamine. L-Glutamine + H2O <=> L-Glutamate + Ammonia (R00256, EC 3.5.1.2, 6.3.5.5). Catalysed by carbamoyl-phosphate synthase large subunit: Ngar_c14900, Ngar_c14960, carB, Ngar_c23250; carbamoyl-phosphate synthase small subunit: carA; phosphoribosylformylglycinamidine synthase subunit PurQ / glutaminase: purQ (Ngar_c15880).
* L-Proline <=> (S)-1-Pyrroline-5-carboxylate. L-Proline + Quinone <=> (S)-1-Pyrroline-5-carboxylate + Hydroquinone (R01253, EC 1.5.5.2). Catalysed by proline dehydrogenase: Ngar_c32560.
* ADP <=> ATP. ATP + NDP <=> ADP + Nucleoside triphosphate (R00331, EC 2.7.4.6). Catalysed by nucleoside-diphosphate kinase: Ngar_c28280.
* 2-Polyprenyl-6-methoxy-1,4-benzoquinone <=> 2-Polyprenyl-3-methyl-6-methoxy-1,4-benzoquinone. 2-Polyprenyl-6-methoxy-1,4-benzoquinone + S-Adenosyl-L-methionine <=> 2-Polyprenyl-3-methyl-6-methoxy-1,4-benzoquinone + S-Adenosyl-L-homocysteine (R08774). Catalysed by demethylmenaquinone methyltransferase / 2-methoxy-6-polyprenyl-1,4-benzoquinol methylase: ubiE1, ubiE2.
* D-Fructose 1,6-bisphosphate <=> Glycerone phosphate + D-Glyceraldehyde 3-phosphate (R01068, EC 4.1.2.13). Catalysed by fructose 1,6-bisphosphate aldolase/phosphatase: fbp (Ngar_c02930); fructose-bisphosphate aldolase / 2-amino-3,7-dideoxy-D-threo-hept-6-ulosonate synthase: aroGFH (Ngar_c16210).
* D-Glyceraldehyde 3-phosphate <=> Glycerone phosphate (R01015, EC 5.3.1.1). Catalysed by triosephosphate isomerase (TIM): tpiA (Ngar_c02940).
* D-Glyceraldehyde 3-phosphate <=> 3-Phospho-D-glyceroyl phosphate. D-Glyceraldehyde 3-phosphate + Orthophosphate + NAD+ <=> 3-Phospho-D-glyceroyl phosphate + NADH + H+ (R01061, EC 1.2.1.59). Catalysed by glyceraldehyde-3-phosphate dehydrogenase (NAD(P)+) (phosphorylating): gap (Ngar_c16720).
* D-Glyceraldehyde 3-phosphate <=> 3-Phospho-D-glyceroyl phosphate. D-Glyceraldehyde 3-phosphate + Orthophosphate + NADP+ <=> 3-Phospho-D-glyceroyl phosphate + NADPH + H+ (R01063, EC 1.2.1.59). Catalysed by glyceraldehyde-3-phosphate dehydrogenase (NAD(P)+) (phosphorylating): gap.
* D-Glyceraldehyde 3-phosphate + D-Fructose 6-phosphate <=> D-Erythrose 4-phosphate + D-Xylulose 5-phosphate. D-Fructose 6-phosphate + D-Glyceraldehyde 3-phosphate <=> D-Erythrose 4-phosphate + D-Xylulose 5-phosphate (R01067, EC 2.2.1.1). Catalysed by transketolase: tktA (Ngar_c34770), tktB (Ngar_c34780).
* D-Glyceraldehyde 3-phosphate + Sedoheptulose 7-phosphate <=> D-Xylulose 5-phosphate + D-Ribose 5-phosphate. Sedoheptulose 7-phosphate + D-Glyceraldehyde 3-phosphate <=> D-Ribose 5-phosphate + D-Xylulose 5-phosphate (R01641, EC 2.2.1.1). Catalysed by transketolase: tktA, tktB.
* D-Ribose 5-phosphate <=> 5-Phospho-alpha-D-ribose 1-diphosphate. ATP + D-Ribose 5-phosphate <=> AMP + 5-Phospho-alpha-D-ribose 1-diphosphate (R01049, EC 2.7.6.1). Catalysed by ribose-phosphate pyrophosphokinase: prs (Ngar_c23310).
* D-Ribose 5-phosphate <=> D-Ribulose 5-phosphate (R01056, EC 5.3.1.6). Catalysed by ribose 5-phosphate isomerase A: rpiA1 (Ngar_c06350), rpiA2 (Ngar_c13740).
* D-Glyceraldehyde 3-phosphate + Sedoheptulose 7-phosphate <=> D-Erythrose 4-phosphate + D-Fructose 6-phosphate. Sedoheptulose 7-phosphate + D-Glyceraldehyde 3-phosphate <=> D-Erythrose 4-phosphate + D-Fructose 6-phosphate (R08575, EC 2.2.1.2). Catalysed by transaldolase: tal (Ngar_c34790).
* D-Fructose 6-phosphate <=> D-Fructose 1,6-bisphosphate. D-Fructose 1,6-bisphosphate + H2O <=> D-Fructose 6-phosphate + Orthophosphate (R00762, EC 3.1.3.11). Catalysed by fructose 1,6-bisphosphate aldolase/phosphatase: fbp.
* L-Aspartate 4-semialdehyde + 6-Deoxy-5-ketofructose 1-phosphate <=> 2-Amino-3,7-dideoxy-D-threo-hept-6-ulosonic acid. L-Aspartate 4-semialdehyde + 6-Deoxy-5-ketofructose 1-phosphate <=> 2-Amino-3,7-dideoxy-D-threo-hept-6-ulosonic acid + Hydroxypyruvaldehyde phosphate (R08568, EC 2.2.1.10). Catalysed by fructose-bisphosphate aldolase / 2-amino-3,7-dideoxy-D-threo-hept-6-ulosonate synthase: aroGFH.
* 2-Amino-3,7-dideoxy-D-threo-hept-6-ulosonic acid <=> 3-Dehydroquinate. 2-Amino-3,7-dideoxy-D-threo-hept-6-ulosonic acid + H2O + NAD+ <=> 3-Dehydroquinate + Ammonia + NADH + H+ (R08569, EC 1.4.1.24). Catalysed by 3-dehydroquinate synthase II: aroB (Ngar_c16220).
* Indole <=> L-Tryptophan. L-Serine + Indole <=> L-Tryptophan + H2O (R00674, EC 4.2.1.20). Catalysed by tryptophan synthase alpha chain: trpA; tryptophan synthase beta chain: trpB.
* L-Arginine <=> Agmatine. L-Arginine <=> Agmatine + CO2 (R00566, EC 4.1.1.19). Catalysed by arginine decarboxylase: pdaD (Ngar_c30920).
* Agmatine <=> Putrescine. Agmatine + H2O <=> Putrescine + Urea (R01157, EC 3.5.3.11). Catalysed by agmatinase: Ngar_c21990, Ngar_c34190.
* Prephenate <=> 3-(4-Hydroxyphenyl)pyruvate. Prephenate + NAD+ <=> 3-(4-Hydroxyphenyl)pyruvate + CO2 + NADH + H+ (R01728, EC 1.3.1.12). Catalysed by prephenate dehydrogenase: Ngar_c16340.
* Isocitrate <=> 2-Oxoglutarate. Isocitrate + NAD+ <=> 2-Oxoglutarate + CO2 + NADH + H+ (R00709, EC 1.1.1.41). Catalysed by isocitrate dehydrogenase (NAD+): icd (Ngar_c25160).
* D-Glucose 1-phosphate <=> alpha-D-Glucose 6-phosphate (R00959, EC 5.4.2.2). Catalysed by phosphomannomutase / phosphoglucomutase: glmM.
* 6-Phospho-D-gluconate <=> D-Ribulose 5-phosphate. 6-Phospho-D-gluconate + NADP+ <=> D-Ribulose 5-phosphate + CO2 + NADPH + H+ (R01528, EC 1.1.1.44). Catalysed by 6-phosphogluconate dehydrogenase: gnd1 (Ngar_c06320), gnd2 (Ngar_c06890).
* 6-Phospho-D-gluconate <=> D-Ribulose 5-phosphate. 6-Phospho-D-gluconate + NAD+ <=> D-Ribulose 5-phosphate + CO2 + NADH + H+ (R10221, EC 1.1.1.343). Catalysed by 6-phosphogluconate dehydrogenase: gnd1, gnd2.
* D-Glucose 1-phosphate <=> D-Glucose 6-phosphate (R08639, EC 5.4.2.2). Catalysed by phosphomannomutase / phosphoglucomutase: glmM.
* D-Glucose 6-phosphate <=> 1D-myo-Inositol 3-phosphate (R07324, EC 5.5.1.4). Catalysed by myo-inositol-1-phosphate synthase: ino1 (Ngar_c19060), Ngar_c21650.
* 1D-myo-Inositol 3-phosphate <=> myo-Inositol. 1D-myo-Inositol 3-phosphate + H2O <=> myo-Inositol + Orthophosphate (R01187, EC 3.1.3.25). Catalysed by myo-inositol-1(or 4)-monophosphatase: Ngar_c32550.
* Succinate <=> Succinyl-CoA. ATP + Succinate + CoA <=> ADP + Orthophosphate + Succinyl-CoA (R00405, EC 6.2.1.5). Catalysed by succinyl-CoA synthetase alpha subunit: sucD (Ngar_c15470); succinyl-CoA synthetase beta subunit: sucC (Ngar_c15460).
* Succinate <=> Fumarate. Quinone + Succinate <=> Hydroquinone + Fumarate (R02164, EC 1.3.5.1). Catalysed by succinate dehydrogenase flavoprotein subunit: sdhA (Ngar_c20970); succinate dehydrogenase iron-sulfur subunit: sdhB (Ngar_c21000); succinate dehydrogenase cytochrome b subunit: sdhC (Ngar_c20980); succinate dehydrogenase membrane anchor subunit: sdhD (Ngar_c20990).
* L-Threonine <=> 2-Oxobutanoate. L-Threonine <=> 2-Oxobutanoate + Ammonia (R00996, EC 4.3.1.19). Catalysed by threonine dehydratase: ilvA.
* Aminofructose 6-phosphate <=> Iminoerythrose 4-phosphate. Aminofructose 6-phosphate + D-Ribose 5-phosphate <=> Iminoerythrose 4-phosphate + Sedoheptulose 7-phosphate (R06590, EC 2.2.1.1). Catalysed by transketolase: tktA, tktB.
* AMP <=> ADP. ATP + AMP <=> 2 ADP (R00127, EC 2.7.4.3). Catalysed by adenylate kinase: adkA (Ngar_c02030); adenylate kinase: Ngar_c32100.
* IMP <=> Xanthosine 5'-phosphate. IMP + NAD+ + H2O <=> Xanthosine 5'-phosphate + NADH + H+ (R01130, EC 1.1.1.205). Catalysed by IMP dehydrogenase: guaB (Ngar_c30890).
* L-Asparagine <=> L-Aspartate. L-Asparagine + H2O <=> L-Aspartate + Ammonia (R00485, EC 3.5.1.1). Catalysed by L-asparaginase / beta-aspartyl-peptidase: Ngar_c32850.
* Sulfate <=> Adenylyl sulfate. ATP + Sulfate <=> Diphosphate + Adenylyl sulfate (R00529, EC 2.7.7.4). Catalysed by sulfate adenylyltransferase: sat (Ngar_c10290).
* L-Asparagine <=> L-Aspartate. ATP + L-Aspartate + L-Glutamine + H2O <=> AMP + Diphosphate + L-Asparagine + L-Glutamate (R00578, EC 6.3.5.4). Catalysed by asparagine synthase (glutamine-hydrolysing): asnB1 (Ngar_c05880), Ngar_c25050, Ngar_c29380.
* Ethanol <=> Acetaldehyde. Ethanol + NAD+ <=> Acetaldehyde + NADH + H+ (R00754, EC 1.1.1.1). Catalysed by alcohol dehydrogenase, propanol-preferring: adh2 (Ngar_c04840), adh3 (Ngar_c20250), adh4 (Ngar_c26800).
* 5-Phosphoribosylamine <=> 5-Phospho-alpha-D-ribose 1-diphosphate. 5-Phosphoribosylamine + Diphosphate + L-Glutamate <=> L-Glutamine + 5-Phospho-alpha-D-ribose 1-diphosphate + H2O (R01072, EC 2.4.2.14). Catalysed by amidophosphoribosyltransferase: Ngar_c14770, purF (Ngar_c15900).
* L-Leucine <=> 4-Methyl-2-oxopentanoate. L-Leucine + 2-Oxoglutarate <=> 4-Methyl-2-oxopentanoate + L-Glutamate (R01090, EC 2.6.1.42). Catalysed by branched-chain amino acid aminotransferase: ilvE1, ilvE2.
* 5-Phosphoribosylamine <=> 5'-Phosphoribosylglycinamide. ATP + 5-Phosphoribosylamine + Glycine <=> ADP + Orthophosphate + 5'-Phosphoribosylglycinamide (R04144, EC 6.3.4.13). Catalysed by phosphoribosylamine---glycine ligase: purD (Ngar_c22580).
* 5'-Phosphoribosylglycinamide <=> 5'-Phosphoribosyl-N-formylglycinamide. 10-Formyltetrahydrofolate + 5'-Phosphoribosylglycinamide <=> Tetrahydrofolate + 5'-Phosphoribosyl-N-formylglycinamide (R04325, EC 2.1.2.2). Catalysed by phosphoribosylglycinamide formyltransferase 1: purN (Ngar_c04380).
* 5'-Phosphoribosyl-N-formylglycinamide <=> 2-(Formamido)-N1-(5'-phosphoribosyl)acetamidine. ATP + 5'-Phosphoribosyl-N-formylglycinamide + L-Glutamine + H2O <=> ADP + Orthophosphate + 2-(Formamido)-N1-(5'-phosphoribosyl)acetamidine + L-Glutamate (R04463, EC 6.3.5.3). Catalysed by phosphoribosylformylglycinamidine synthase subunit PurS: purS (Ngar_c15820); phosphoribosylformylglycinamidine synthase subunit PurQ / glutaminase: purQ; phosphoribosylformylglycinamidine synthase subunit PurL: purL (Ngar_c15890).
* 2-(Formamido)-N1-(5'-phosphoribosyl)acetamidine <=> Aminoimidazole ribotide. ATP + 2-(Formamido)-N1-(5'-phosphoribosyl)acetamidine <=> ADP + Orthophosphate + Aminoimidazole ribotide (R04208, EC 6.3.3.1). Catalysed by phosphoribosylformylglycinamidine cyclo-ligase: purM (Ngar_c03730).
* Aminoimidazole ribotide <=> 5-Carboxyamino-1-(5-phospho-D-ribosyl)imidazole. ATP + Aminoimidazole ribotide + HCO3- <=> ADP + Orthophosphate + 5-Carboxyamino-1-(5-phospho-D-ribosyl)imidazole (R07404, EC 6.3.4.18). Catalysed by 5-(carboxyamino)imidazole ribonucleotide synthase: purK (Ngar_c17220).
* 5-Carboxyamino-1-(5-phospho-D-ribosyl)imidazole <=> 1-(5-Phospho-D-ribosyl)-5-amino-4-imidazolecarboxylate (R07405, EC 5.4.99.18). Catalysed by 5-(carboxyamino)imidazole ribonucleotide mutase: purE (Ngar_c17210).
* 1-(5-Phospho-D-ribosyl)-5-amino-4-imidazolecarboxylate <=> 1-(5'-Phosphoribosyl)-5-amino-4-(N-succinocarboxamide)-imidazole. ATP + 1-(5-Phospho-D-ribosyl)-5-amino-4-imidazolecarboxylate + L-Aspartate <=> ADP + Orthophosphate + 1-(5'-Phosphoribosyl)-5-amino-4-(N-succinocarboxamide)-imidazole (R04591, EC 6.3.2.6). Catalysed by phosphoribosylaminoimidazole-succinocarboxamide synthase: purC (Ngar_c17230).
* 1-(5'-Phosphoribosyl)-5-amino-4-(N-succinocarboxamide)-imidazole <=> 1-(5'-Phosphoribosyl)-5-amino-4-imidazolecarboxamide. 1-(5'-Phosphoribosyl)-5-amino-4-(N-succinocarboxamide)-imidazole <=> Fumarate + 1-(5'-Phosphoribosyl)-5-amino-4-imidazolecarboxamide (R04559, EC 4.3.2.2). Catalysed by adenylosuccinate lyase: purB (Ngar_c04510).
* 1-(5'-Phosphoribosyl)-5-amino-4-imidazolecarboxamide <=> 1-(5'-Phosphoribosyl)-5-formamido-4-imidazolecarboxamide. Formate + ATP + 1-(5'-Phosphoribosyl)-5-amino-4-imidazolecarboxamide <=> ADP + Orthophosphate + 1-(5'-Phosphoribosyl)-5-formamido-4-imidazolecarboxamide (R06975, EC 6.3.4.23). Catalysed by 5-formaminoimidazole-4-carboxamide-1-(beta)-D-ribofuranosyl 5'-monophosphate synthetase: purP1 (Ngar_c02760), purP2 (Ngar_c27450).
* 2-Octaprenyl-6-methoxy-1,4-benzoquinone <=> 2-Octaprenyl-3-methyl-6-methoxy-1,4-benzoquinone. 2-Octaprenyl-6-methoxy-1,4-benzoquinone + S-Adenosyl-L-methionine <=> 2-Octaprenyl-3-methyl-6-methoxy-1,4-benzoquinone + S-Adenosyl-L-homocysteine (R04990). Catalysed by demethylmenaquinone methyltransferase / 2-methoxy-6-polyprenyl-1,4-benzoquinol methylase: ubiE1, ubiE2.
* Links UDP-glucose and UDP-6-sulfoquinovose. UDP-glucose + Sulfite <=> UDP-6-sulfoquinovose + H2O (R05775, EC 3.13.1.1). Catalysed by UDP-sulfoquinovose synthase: Ngar_c14870, Ngar_c30490.

Other genes on the map:
* ppdK (Ngar_c04290): pyruvate, phosphate dikinase [K01006; EC 2.7.9.1]
* argB (Ngar_c29950): acetylglutamate/acetylaminoadipate kinase [K05828; EC 2.7.2.17, 2.7.2.19]
* argC (Ngar_c29960): N-acetyl-gamma-glutamyl-phosphate/N-acetyl-gamma-aminoadipyl-phosph ate reductase [K05829; EC 1.2.1.103, 1.2.1.106]
* argD2 (Ngar_c29940): acetylornithine and succinylornithine aminotransferase [K05830; EC 2.6.1.118, 2.6.1.124]
* Ngar_c02630: LOR/SDH bifunctional protein [K28013; EC 4.3.1.12]

Name of this pathway: Biosynthesis of secondary metabolites - Candidatus Nitrososphaera gargensis
KEGG pathway nga01110

Modules complete in this genome:
* Valine/isoleucine biosynthesis, pyruvate => valine / 2-oxobutanoate => isoleucine (M00019)
* C10-C20 isoprenoid biosynthesis, bacteria (M00364)
* C10-C20 isoprenoid biosynthesis, archaea (M00365)
* Threonine biosynthesis, aspartate => homoserine => threonine (M00018)
* Leucine biosynthesis, 2-oxoisovalerate => 2-oxoisocaproate (M00432)
* C5 isoprenoid biosynthesis, mevalonate pathway, archaea (M00849)

Related pathways:
* Glycolysis / Gluconeogenesis; Citrate cycle (TCA cycle); Pentose phosphate pathway; Ubiquinone and other terpenoid-quinone biosynthesis; Arginine biosynthesis; Purine metabolism; Alanine, aspartate and glutamate metabolism; Glycine, serine and threonine metabolism; Monobactam biosynthesis; Cysteine and methionine metabolism; Valine, leucine and isoleucine degradation; Valine, leucine and isoleucine biosynthesis; Lysine biosynthesis; Histidine metabolism; Phenylalanine, tyrosine and tryptophan biosynthesis; Novobiocin biosynthesis; Cyanoamino acid metabolism; Streptomycin biosynthesis; Glycerophospholipid metabolism; Glyoxylate and dicarboxylate metabolism; Butanoate metabolism; Riboflavin metabolism; Pantothenate and CoA biosynthesis; Porphyrin metabolism; Terpenoid backbone biosynthesis
